Pyruvate metabolism in Lactobacillus curvatus ERR2221163
Subsystem of AGORA2 Lactobacillus curvatus ERR2221163, a genome-scale metabolic model of Lactobacillus curvatus ERR2221163, version 2.01. It holds 15 reactions and 20 genes.
Reactions are grouped by the subsystem they have in other AGORA2 strains.

reaction | equation | compartment | EC | gene rule | PMID
ACALD: acetaldehyde dehydrogenase (acetylating) | Acetaldehyde + CoA + NAD+ <-> Acetyl-CoA + H+ + NADH | cytoplasm | 1.2.1.10 | ERR2221163.contigs.RAST.CDS.1555 | -
PTAr: phosphotransacetylase | Acetyl-CoA + phosphate <-> Acetyl phosphate + CoA | cytoplasm | 2.3.1.8 | ERR2221163.contigs.RAST.CDS.1819 | -
ACKr: acetate kinase | Acetate + ATP <-> Acetyl phosphate + ADP | cytoplasm | 2.7.2.1 | ERR2221163.contigs.RAST.CDS.438 or ERR2221163.contigs.RAST.CDS.1390 or ERR2221163.contigs.RAST.CDS.713 or ERR2221163.contigs.RAST.CDS.158 | -
ACYP_2: acylphosphatase (2) | Acetyl phosphate + H2O -> Acetate + H+ + phosphate | cytoplasm | 3.6.1.7 | ERR2221163.contigs.RAST.CDS.1786 | -
ALCD19: alcohol dehydrogenase (glycerol) | D-Glyceraldehyde + H+ + NADH <-> Glycerol + NAD+ | cytoplasm | 1.1.1.1 | ERR2221163.contigs.RAST.CDS.313 or ERR2221163.contigs.RAST.CDS.1555 or ERR2221163.contigs.RAST.CDS.1799 or ERR2221163.contigs.RAST.CDS.1061 | -
DHAPT: Dihydroxyacetone phosphotransferase | glycerone + Phosphoenolpyruvate -> Dihydroxyacetone phosphate + Pyruvate | cytoplasm | 2.7.1.121 | ERR2221163.contigs.RAST.CDS.963 or ERR2221163.contigs.RAST.CDS.963 or ERR2221163.contigs.RAST.CDS.964 or ERR2221163.contigs.RAST.CDS.965 | -
MGSA: Methylglyoxal Synthase | Dihydroxyacetone phosphate -> methylglyoxal + phosphate | cytoplasm | 4.2.3.3 | ERR2221163.contigs.RAST.CDS.772 | -
LDH_D: D-Lactate Dehydrogenase | D-lactate + NAD+ <-> H+ + NADH + Pyruvate | cytoplasm | 1.1.1.28 | ERR2221163.contigs.RAST.CDS.828 | -
PFL: pyruvate formate lyase | CoA + Pyruvate -> Acetyl-CoA + Formate | cytoplasm | 2.3.1.54 | ERR2221163.contigs.RAST.CDS.1654 or ERR2221163.contigs.RAST.CDS.1655 | -
PYROX: pyruvate oxidase | H+ + O2 + phosphate + Pyruvate -> Acetyl phosphate + CO2 + Hydrogen peroxide | cytoplasm | 1.2.3.3 | ERR2221163.contigs.RAST.CDS.483 or ERR2221163.contigs.RAST.CDS.800 | -
D_LACD: D-Lactate dehydrogenase irreversible | 2 Ferricytochrome c + D-lactate -> 2 Ferrocytochrome C + 2 H+ + Pyruvate | cytoplasm | 1.1.2.4, 1.1.2.5 | ERR2221163.contigs.RAST.CDS.828 | -
LDH_D2: D-lactate dehydrogenase | D-lactate + Ubiquinone-8 -> Pyruvate + Ubiquinol-8 | cytoplasm | 1.1.2.4 | ERR2221163.contigs.RAST.CDS.828 | -
L_LACD: L-Lactate dehydrogenase, irreversible | 2 Ferricytochrome c + L-lactate -> 2 Ferrocytochrome C + 2 H+ + Pyruvate | cytoplasm | - | ERR2221163.contigs.RAST.CDS.1099 | -
L_LACD2: L-Lactate dehydrogenase (ubiquinone) | L-lactate + Ubiquinone-8 -> Pyruvate + Ubiquinol-8 | cytoplasm | 1.1.2.3 | ERR2221163.contigs.RAST.CDS.1099 | -
L_LACD3: L-Lactate dehydrogenase (menaquinone) | L-lactate + Menaquinone 8 -> Menaquinol 8 + Pyruvate | cytoplasm | 1.1.2.3 | ERR2221163.contigs.RAST.CDS.1099 | -